Inositol phosphate metabolism in Bacillus amyloliquefaciens (strain ATCC 23350 / DSM 7 / BCRC 11601 / NBRC 15535 / NRRL B-14393)
Subsystem of Path2Models BMID000000141867, a genome-scale metabolic model of Bacillus amyloliquefaciens (strain ATCC 23350 / DSM 7 / BCRC 11601 / NBRC 15535 / NRRL B-14393). It holds 17 reactions and 14 genes.
The model assigns no subsystems; reactions are grouped by the KEGG pathway of their KEGG reaction, so a group may be only a fragment of its pathway. Arrows are two-way because the pipeline did not curate directions.

1. D-glyceraldehyde-3-phosphate aldose-ketose-isomerase (MNXR5115_i), EC 5.3.1.1
   glycerone phosphate ⇌ D-glyceraldehyde 3-phosphate  (intracellular)
   Genes: BAMF_3254
   KEGG R01015

2. 1D-myo-Inositol 3-phosphate phosphohydrolase (MNXR3546_i), EC 3.1.3.25
   H2O + 1D-myo-inositol 3-phosphate(2-) ⇌ myo-inositol + phosphate  (intracellular)
   Genes: BAMF_0160 or BAMF_1544
   KEGG R01187

3. myo-Inositol:NAD+ 2-oxidoreductase (MNXR3109_i), EC 1.1.1.18
   H(+) + NADH(2-) + 2,4,6/3,5-pentahydroxycyclohexanone ⇌ myo-inositol + NAD(+)  (intracellular)
   Genes: BAMF_3782
   KEGG R01183

4. 1D-myo-Inositol 4-phosphate phosphohydrolase (MNXR3547_i), EC 3.1.3.25
   H2O + 1D-myo-inositol 4-phosphate(2-) ⇌ myo-inositol + phosphate  (intracellular)
   Genes: BAMF_0160 or BAMF_1544
   KEGG R01186

5. 1D-myo-Inositol 1-phosphate phosphohydrolase (MNXR3542_i), EC 3.1.3.25
   H2O + 1D-myo-inositol 1-phosphate(2-) ⇌ myo-inositol + phosphate  (intracellular)
   Genes: BAMF_0160 or BAMF_1544
   KEGG R01185

6. 3-Oxopropanoate:NAD+ oxidoreductase (decarboxylating, CoA-acetylating) (MNXR3607_i), EC 1.2.1.-, 1.2.1.18, 1.2.1.27
   CoA + 3-oxopropanoate + NAD(+) ⇌ NADH(2-) + CO(2) + acetyl-CoA(4-)  (intracellular)
   Genes: BAMF_3788
   KEGG R00705

7. 3-Oxopropanoate:NADP+ oxidoreductase (decarboxylating, CoA-acetylating) (MNXR5704_i), EC 1.2.1.-, 1.2.1.18
   CO(2) + acetyl-CoA(4-) + NADPH ⇌ CoA + 3-oxopropanoate + NADP(+)  (intracellular)
   Genes: BAMF_3788
   KEGG R00706

8. 2-Deoxy-5-keto-D-gluconic acid 6-phosphate Dihydroxyacetone phosphate-lyase (MNXR7164_i), EC 4.1.2.13, 4.1.2.29
   3-oxopropanoate + glycerone phosphate ⇌ 6-phosphonato-5-dehydro-2-deoxy-D-gluconate(3-)  (intracellular)
   Genes: BAMF_3779
   KEGG R05378

9. ATP:5-dehydro-2-deoxy-D-gluconate 6-phosphotransferase (MNXR8291_i), EC 2.7.1.92
   H(+) + 6-phosphonato-5-dehydro-2-deoxy-D-gluconate(3-) + ADP ⇌ 5-dehydro-2-deoxy-D-gluconate + ATP  (intracellular)
   Genes: BAMF_3786
   KEGG R05661

10. 5-Deoxy-glucuranate isomerase (MNXR18179_i), EC 5.3.1.-, 5.3.1.n1
   5-dehydro-2-deoxy-D-gluconate ⇌ 5-deoxy-D-glucuronate  (intracellular)
   Genes: BAMF_3787
   KEGG R08503

11. 3D-(3,5/4)-Trihydroxycyclohexane-1,2-dione acylhydrolase (decyclizing) (MNXR60863_i), EC 3.7.1.-, 3.7.1.n2
   H(+) + 3D-3,5/4-trihydroxycyclohexane-1,2-dione + H2O ⇌ H(+) + 5-deoxy-D-glucuronate  (intracellular)
   Genes: BAMF_3785
   KEGG R08603

12. scyllo-inositol:NADP+ oxidoreductase (MNXR19137_i), EC 1.1.1.-
   scyllo-inositol + NADP(+) ⇌ H(+) + NADPH + 2,4,6/3,5-pentahydroxycyclohexanone  (intracellular)
   Genes: BAMF_3201 or BAMF_1169
   KEGG R09954

13. 2,4,6/3,5-Pentahydroxycyclohexanone hydro-lyase (MNXR57735_i), EC 4.2.1.44
   H(+) + 3D-3,5/4-trihydroxycyclohexane-1,2-dione + H2O ⇌ 2,4,6/3,5-pentahydroxycyclohexanone  (intracellular)
   Genes: BAMF_3784
   KEGG R02782

14. R09952 (MNXR36686_i), EC 5.3.99.-, 5.3.99.n1
   2,4,6/3,5-pentahydroxycyclohexanone ⇌ 2D-2,3,5/4,6-pentahydroxycyclohexanone  (intracellular)
   Genes: BAMF_3780
   KEGG R09952

15. D-chiro-inositol:NAD+ oxidoreductase (MNXR36685_i), EC 1.1.1.18, 1.1.1.n6
   H(+) + NADH(2-) + 2D-2,3,5/4,6-pentahydroxycyclohexanone ⇌ 1D-chiro-inositol + NAD(+)  (intracellular)
   Genes: BAMF_3782
   KEGG R09951

16. scyllo-inositol:NAD+ oxidoreductase (MNXR19136_i), EC 1.1.1.-
   scyllo-inositol + NAD(+) ⇌ H(+) + NADH(2-) + 2,4,6/3,5-pentahydroxycyclohexanone  (intracellular)
   Genes: BAMF_1169 or BAMF_3201
   KEGG R09953

17. myo-Inositol-hexakisphosphate 3-phosphohydrolase (MNXR6355_i), EC 3.1.3.62, 3.1.3.8
   H2O + 1D-myo-inositol hexakisphosphate ⇌ 1D-myo-inositol 1,2,4,5,6-pentakisphosphate(10-) + phosphate  (intracellular)
   Genes: BAMF_2062
   KEGG R03371

Genes: BAMF_3254, BAMF_3788, BAMF_0160, BAMF_1544, BAMF_3782, BAMF_2062, BAMF_3784, BAMF_3785, BAMF_3787, BAMF_3786, BAMF_3779, BAMF_3780, BAMF_1169, BAMF_3201